Path2Models BMID000000141223: Reactions with no subsystem (part 4 of 6)
Organism: Xenorhabdus nematophila (strain ATCC 19061 / DSM 3370 / LMG 1036 / NCIB 9965 / AN6)
776 reactions and 898 genes.

- H2O + 8-oxo-GTP <=> H(+) + diphosphate(3-) + 8-oxo-GMP in the intracellular. MNXR9934_i (EC 3.5.4.25, 3.6.1.-, 3.6.1.19, 3.6.1.55, 3.6.1.56), no gene assigned.
- diphosphate(3-) + AMP + propanoyl-CoA <=> CoA + ATP + propionate in the intracellular. MNXR62077_i (EC 6.2.1.17), encoded by MetaCyc_GHY4_52_MONOMER.
- diphosphate(3-) + RNA <=> RNA + ribonucleoside triphosphate in the intracellular. MNXR14612_i (EC 2.7.7.48, 2.7.7.6), encoded by MetaCyc_GHY4_345_MONOMER or MetaCyc_GHY4_4355_MONOMER or MetaCyc_GHY4_4356_MONOMER or MetaCyc_GHY4_4487_MONOMER.
- RNA + ribonucleoside diphosphate <=> RNA + phosphate in the intracellular. MNXR17217_i (EC 2.7.7.56, 2.7.7.8), encoded by MetaCyc_GHY4_515_MONOMER or MetaCyc_GHY4_179_MONOMER.
- RNA + H2O <=> a 3' phosphooligonucleotide + nucleoside 3'-phosphate in the intracellular. MNXR61660_i (EC 3.1.27.1, 3.1.27.5), encoded by MetaCyc_GHY4_792_MONOMER or MetaCyc_GHY4_1884_MONOMER or MetaCyc_GHY4_3745_MONOMER.
- H2O + polynucleotide <=> a 3' phosphooligonucleotide + nucleoside 3'-phosphate in the intracellular. MNXR61669_i (EC 3.1.31.1), encoded by MetaCyc_GHY4_4788_MONOMER.
- RNA + H2O <=> a 3' phosphooligonucleotide + a 3'-phosphomononucleotide in the intracellular. MNXR61663_i (EC 3.1.27.3, 3.1.27.4), encoded by MetaCyc_GHY4_1884_MONOMER.
- H2O + a nucleoside 2',3'-cyclic phosphate <=> H(+) + nucleoside 3'-phosphate in the intracellular. Nucleoside-2',3'-cyclic-phosphate 3'-nucleotidohydrolase (EC 3.1.4.16), encoded by MetaCyc_GHY4_3750_MONOMER.
- thioredoxin + ribonucleoside triphosphate <=> thioredoxin disulfide + H2O + 2'-deoxyribonucleoside triphosphate in the intracellular. 2'-Deoxyribonucleoside triphosphate:oxydized-thioredoxin 2'-oxidoreductase (EC 1.17.4.2), encoded by MetaCyc_GHY4_527_MONOMER.
- thioredoxin + a protein-L-methionine-(S)-S-oxide <=> thioredoxin disulfide + H2O + L-methionine zwitterion in the intracellular. MNXR63596_i (EC 1.8.4.11), encoded by MetaCyc_GHY4_481_MONOMER or MetaCyc_GHY4_2502_MONOMER.
- H2O + a protein with N-terminal methionine <=> L-methionine zwitterion + a peptide in the intracellular. MNXR61744_i (EC 3.4.11.18), encoded by MetaCyc_GHY4_3985_MONOMER.
- 5-L-glutamyl amino acid + a peptide <=> a (5-L-glutamyl)-L-peptide + an L-amino acid in the intracellular. MNXR61958_i (EC 2.3.2.2), encoded by MetaCyc_GHY4_759_MONOMER.
- H2O + protein polypeptide chain <=> an L-amino acid + a peptide in the intracellular. MNXR61741_i (EC 3.4.11.-, 3.4.11.13, 3.4.11.22, 3.4.11.23), encoded by MetaCyc_GHY4_1251_MONOMER or MetaCyc_GHY4_3299_MONOMER.
- H2O + a peptide <=> an L-amino acid + a peptide in the intracellular. MNXR61739_i (EC 3.4.11.1, 3.4.11.14, 3.4.11.16, 3.4.11.9, 3.4.16.5, 3.4.17.1, 3.4.17.18, 3.4.17.19), encoded by MetaCyc_GHY4_619_MONOMER or MetaCyc_GHY4_1107_MONOMER or MetaCyc_GHY4_1251_MONOMER or MetaCyc_GHY4_3299_MONOMER or MetaCyc_GHY4_4235_MONOMER.
- L-proline + an L-amino acid <=> a dipeptide with proline at carboxy terminal + H2O in the intracellular. MNXR36926_i (EC 3.4.13.9), encoded by MetaCyc_GHY4_3848_MONOMER.
- protein polypeptide chain <=> a peptide in the intracellular. MNXR61742_i (EC 3.4.11.15, 3.4.11.20, 3.4.11.21, 3.4.11.3, 3.4.11.6, 3.4.18.1, 3.4.21.-, 3.4.21.1, 3.4.21.10, 3.4.21.100, 3.4.21.102, 3.4.21.103, 3.4.21.106, 3.4.21.107, 3.4.21.108, 3.4.21.109, 3.4.21.112, 3.4.21.117, 3.4.21.118, 3.4.21.12, 3.4.21.19, 3.4.21.2, 3.4.21.20, 3.4.21.25, 3.4.21.26, 3.4.21.3, 3.4.21.34, 3.4.21.35, 3.4.21.36, 3.4.21.37, 3.4.21.39, 3.4.21.4, 3.4.21.48, 3.4.21.49, 3.4.21.50, 3.4.21.53, 3.4.21.57, 3.4.21.59, 3.4.21.61, 3.4.21.62, 3.4.21.63, 3.4.21.64, 3.4.21.65, 3.4.21.66, 3.4.21.67, 3.4.21.70, 3.4.21.71, 3.4.21.76, 3.4.21.78, 3.4.21.79, 3.4.21.80, 3.4.21.81, 3.4.21.82, 3.4.21.90, 3.4.21.91, 3.4.21.92, 3.4.21.93, 3.4.21.94, 3.4.21.96, 3.4.21.97, 3.4.21.99, 3.4.22.1, 3.4.22.10, 3.4.22.15, 3.4.22.16, 3.4.22.2, 3.4.22.25, 3.4.22.27, 3.4.22.3, 3.4.22.30, 3.4.22.31, 3.4.22.32, 3.4.22.33, 3.4.22.34, 3.4.22.35, 3.4.22.37, 3.4.22.38, 3.4.22.39, 3.4.22.41, 3.4.22.42, 3.4.22.43, 3.4.22.44, 3.4.22.46, 3.4.22.47, 3.4.22.48, 3.4.22.50, 3.4.22.51, 3.4.22.52, 3.4.22.6, 3.4.22.67, 3.4.22.7, 3.4.22.8, 3.4.23.1, 3.4.23.12, 3.4.23.16, 3.4.23.18, 3.4.23.19, 3.4.23.2, 3.4.23.20, 3.4.23.21, 3.4.23.22, 3.4.23.23, 3.4.23.24, 3.4.23.25, 3.4.23.26, 3.4.23.28, 3.4.23.29, 3.4.23.3, 3.4.23.30, 3.4.23.31, 3.4.23.32, 3.4.23.34, 3.4.23.40, 3.4.23.41, 3.4.23.42, 3.4.23.44, 3.4.23.47, 3.4.23.49, 3.4.23.5, 3.4.24.1, 3.4.24.11, 3.4.24.12, 3.4.24.15, 3.4.24.17, 3.4.24.18, 3.4.24.20, 3.4.24.21, 3.4.24.22, 3.4.24.23, 3.4.24.24, 3.4.24.25, 3.4.24.26, 3.4.24.27, 3.4.24.28, 3.4.24.29, 3.4.24.30, 3.4.24.31, 3.4.24.33, 3.4.24.34, 3.4.24.35, 3.4.24.36, 3.4.24.37, 3.4.24.38, 3.4.24.39, 3.4.24.40, 3.4.24.41, 3.4.24.42, 3.4.24.43, 3.4.24.44, 3.4.24.45, 3.4.24.46, 3.4.24.47, 3.4.24.48, 3.4.24.49, 3.4.24.50, 3.4.24.51, 3.4.24.52, 3.4.24.53, 3.4.24.54, 3.4.24.6, 3.4.24.60, 3.4.24.61, 3.4.24.62, 3.4.24.63, 3.4.24.65, 3.4.24.66, 3.4.24.67, 3.4.24.69, 3.4.24.72, 3.4.24.73, 3.4.24.74, 3.4.24.78, 3.4.24.81, 3.4.24.83, 3.4.24.85, 3.4.25.1, 5.3.4.1), encoded by MetaCyc_GHY4_1798_MONOMER or MetaCyc_GHY4_4002_MONOMER or MetaCyc_GHY4_2963_MONOMER or MetaCyc_GHY4_144_MONOMER or MetaCyc_GHY4_1082_MONOMER or MetaCyc_GHY4_2494_MONOMER or MetaCyc_GHY4_2680_MONOMER or MetaCyc_GHY4_3372_MONOMER or MetaCyc_GHY4_3976_MONOMER or MetaCyc_GHY4_2426_MONOMER or MetaCyc_GHY4_1017_MONOMER or MetaCyc_GHY4_986_MONOMER or MetaCyc_GHY4_3318_MONOMER or MetaCyc_GHY4_3319_MONOMER or MetaCyc_GHY4_1136_MONOMER or MetaCyc_GHY4_4306_MONOMER.
- H2O + oligopeptide <=> a peptide + dipeptide in the intracellular. MNXR61756_i (EC 3.4.14.2, 3.4.14.4, 3.4.15.1, 3.4.15.4, 3.4.15.5), encoded by MetaCyc_GHY4_622_MONOMER.
- H2O + protein polypeptide chain <=> a peptide in the intracellular. MNXR61807_i (EC 3.4.24.-, 3.4.24.55, 3.4.24.76, 3.4.24.77), encoded by MetaCyc_GHY4_144_MONOMER or MetaCyc_GHY4_1082_MONOMER or MetaCyc_GHY4_2494_MONOMER or MetaCyc_GHY4_2680_MONOMER or MetaCyc_GHY4_3372_MONOMER or MetaCyc_GHY4_3976_MONOMER or MetaCyc_GHY4_4017_MONOMER.
- H2O + peptidoglycan <=> N-acetylmuramate + a peptide in the intracellular. MNXR61806_i (EC 3.4.24.32, 3.5.1.28), encoded by MetaCyc_GHY4_456_MONOMER or MetaCyc_GHY4_4013_MONOMER.
- a cleaved type IV prepillin + a peptide <=> a type IV prepillin in the intracellular. MNXR61801_i (EC 3.4.23.43), encoded by MetaCyc_GHY4_4019_MONOMER or MetaCyc_GHY4_3037_MONOMER.
- oligopeptide <=> a peptide in the intracellular. MNXR61783_i (EC 3.4.21.83, 3.4.24.16, 3.4.24.70), encoded by MetaCyc_GHY4_144_MONOMER or MetaCyc_GHY4_1082_MONOMER or MetaCyc_GHY4_2494_MONOMER or MetaCyc_GHY4_2636_MONOMER or MetaCyc_GHY4_2638_MONOMER or MetaCyc_GHY4_2680_MONOMER or MetaCyc_GHY4_3372_MONOMER or MetaCyc_GHY4_3976_MONOMER or MetaCyc_GHY4_2640_MONOMER or MetaCyc_GHY4_4425_MONOMER.
- L-proline + a peptide <=> a L-prolyl peptide + H2O in the intracellular. MNXR61747_i (EC 3.4.11.5), encoded by MetaCyc_GHY4_1926_MONOMER.
- H2O + a 5-oxoprolyl-peptide <=> a peptide + 5-oxo-L-prolinate in the intracellular. MNXR61767_i (EC 3.4.19.3, 3.4.19.6), encoded by MetaCyc_GHY4_775_MONOMER.
- thioredoxin + ribonucleoside diphosphate <=> thioredoxin disulfide + H2O + 2'-deoxyribonucleoside diphosphate in the intracellular. 2'-Deoxyribonucleoside diphosphate:oxidized-thioredoxin 2'-oxidoreductase (EC 1.17.4.1), encoded by MetaCyc_GHY4_2850_MONOMER or MetaCyc_GHY4_2851_MONOMER.
- thioredoxin <=> thioredoxin disulfide + 2 e(-) in the intracellular. MNXR64198_i, no gene assigned.
- H(+) + ATP + ribonucleoside diphosphate <=> ribonucleoside triphosphate + ADP in the intracellular. ATP:nucleoside-diphosphate phosphotransferase (EC 2.7.4.6), encoded by MetaCyc_GHY4_3305_MONOMER.
- ATP + messenger RNA <=> diphosphate(3-) + messenger RNA in the intracellular. MNXR62071_i (EC 2.7.7.19), encoded by MetaCyc_GHY4_904_MONOMER.
- a 2-methyl branched 2,3,4-saturated fatty acid: + CoA + ATP <=> a 2-methyl branched 2,3,4-saturated fatty acyl-CoA: + diphosphate(3-) + AMP in the intracellular. RXN66-483, encoded by MetaCyc_GHY4_1298_MONOMER or MetaCyc_GHY4_1048_MONOMER or MetaCyc_GHY4_2156_MONOMER or MetaCyc_GHY4_2184_MONOMER.
- diphosphate(3-) + AMP + linoleoyl-CoA(4-) <=> CoA + linoleate + ATP in the intracellular. MNXR2015_i (EC 6.2.1.3), encoded by MetaCyc_GHY4_1298_MONOMER or MetaCyc_GHY4_1048_MONOMER or MetaCyc_GHY4_2156_MONOMER or MetaCyc_GHY4_2184_MONOMER.
- diphosphate(3-) + AMP + a 3-methyl-branched 2,3,4-saturated fatty acyl-CoA <=> CoA + ATP + a 3-methyl-branched 2,3,4-saturated fatty acid in the intracellular. MNXR64141_i (EC 6.2.1.-), encoded by MetaCyc_GHY4_1298_MONOMER or MetaCyc_GHY4_1048_MONOMER or MetaCyc_GHY4_2156_MONOMER or MetaCyc_GHY4_2184_MONOMER.
- diphosphate(3-) + AMP + acyl-CoA <=> CoA + ATP + oleate in the intracellular. MNXR22988_i (EC 6.2.1.3), encoded by MetaCyc_GHY4_1298_MONOMER or MetaCyc_GHY4_1048_MONOMER or MetaCyc_GHY4_2156_MONOMER or MetaCyc_GHY4_2184_MONOMER.
- H2O + a dietary all-trans-retinyl ester <=> oleate + all-trans-retinol in the intracellular. MNXR62631_i (EC 3.1.1.3), encoded by MetaCyc_GHY4_2103_MONOMER.
- diphosphate(3-) + AMP + oleoyl-CoA(4-) <=> CoA + ATP + oleate in the intracellular. MNXR2010_i (EC 6.2.1.3), encoded by MetaCyc_GHY4_1298_MONOMER or MetaCyc_GHY4_1048_MONOMER or MetaCyc_GHY4_2156_MONOMER or MetaCyc_GHY4_2184_MONOMER.
- H2O + an oleoyl-[acp] <=> oleate + holo-[acyl-carrier protein] in the intracellular. MNXR36854_i (EC 3.1.2.14), encoded by MetaCyc_GHY4_1708_MONOMER or MetaCyc_GHY4_1764_MONOMER or MetaCyc_GHY4_2162_MONOMER.
- a cis-delta7-C26:1-[acp] + a malonyl-[acp] <=> a cis-delta9-3-oxo-C28:1-[acp] + CO(2) + holo-[acyl-carrier protein] in the intracellular. MNXR64033_i (EC 2.3.1.41), encoded by MetaCyc_GHY4_1773_MONOMER or MetaCyc_GHY4_2726_MONOMER or MetaCyc_GHY4_2730_MONOMER or MetaCyc_GHY4_3159_MONOMER or MetaCyc_GHY4_3329_MONOMER or MetaCyc_GHY4_3721_MONOMER or MetaCyc_GHY4_3884_MONOMER.
- H(+) + a cis-delta9-3-oxo-C28:1-[acp] + NADPH <=> a cis-delta9-3-hydroxyC28:1-[acp] + NADP(+) in the intracellular. MNXR64035_i (EC 1.1.1.100), no gene assigned.
- H(+) + a cis,cis-delta17,29-3-oxo-C48:2-[acp] + NADPH <=> a cis,cis-delta17,29-3-hydroxyC48:2-[acp] + NADP(+) in the intracellular. MNXR64079_i (EC 1.1.1.100), encoded by MetaCyc_GHY4_706_MONOMER or MetaCyc_GHY4_858_MONOMER or MetaCyc_GHY4_1174_MONOMER or MetaCyc_GHY4_2728_MONOMER or MetaCyc_GHY4_3556_MONOMER.
- H(+) + a 3-oxo-glutaryl-[acp] methyl ester + NADPH <=> a 3R-hydroxyglutaryl-[acp] methyl ester + NADP(+) in the intracellular. MNXR21506_i (EC 1.1.1.100), no gene assigned.
- a 3R-hydroxyglutaryl-[acp] methyl ester <=> an enoylglutaryl-[acp] methyl ester + H2O in the intracellular. MNXR21507_i (EC 4.2.1.59), no gene assigned.
- H(+) + a 3-oxo-petroslinoyl-[acp] + NADPH <=> a (R)-3-hydroxypetroselinoyl-[acp] + NADP(+) in the intracellular. MNXR23888_i (EC 1.1.1.100), no gene assigned.
- H(+) + NADPH + acetoacetyl-CoA <=> (S)-3-hydroxybutanoyl-CoA(4-) + NADP(+) in the intracellular. MNXR61626_i (EC 1.1.1.157), encoded by MetaCyc_GHY4_1715_MONOMER or MetaCyc_GHY4_4591_MONOMER.
- H(+) + NADH(2-) + acetoacetyl-CoA <=> (S)-3-hydroxybutanoyl-CoA(4-) + NAD(+) in the intracellular. MNXR62429_i (EC 1.1.1.35), encoded by MetaCyc_GHY4_3179_MONOMER or MetaCyc_GHY4_3849_MONOMER.
- H(+) + NADH(2-) + a trans dodec-2-enoyl-[acp] <=> a dodecanoyl-[acp] + NAD(+) in the intracellular. MNXR23952_i (EC 1.3.1.9), no gene assigned.
- H(+) + a dodecanoyl-[acp] + malonyl-CoA <=> CoA + CO(2) + a 3-oxo-myristoyl-[acp] in the intracellular. MNXR63796_i (EC 2.3.1.41), encoded by MetaCyc_GHY4_1773_MONOMER or MetaCyc_GHY4_2726_MONOMER or MetaCyc_GHY4_2730_MONOMER or MetaCyc_GHY4_3159_MONOMER or MetaCyc_GHY4_3329_MONOMER or MetaCyc_GHY4_3721_MONOMER or MetaCyc_GHY4_3884_MONOMER.
- H(+) + NADPH + a 3-oxo-myristoyl-[acp] <=> NADP(+) + an (3R)-3-hydroxymyristoyl-[acp] in the intracellular. MNXR23878_i (EC 1.1.1.100), no gene assigned.
- H(+) + UDP-2,3-bis(3-hydroxytetradecanoyl)-D-glucosamine(2-) + holo-[acyl-carrier protein] <=> UDP-3-O-[(3R)-3-hydroxytetradecanoyl]-D-glucosamine(1-) + an (3R)-3-hydroxymyristoyl-[acp] in the intracellular. MNXR38093_i (EC 2.3.1.191), encoded by MetaCyc_GHY4_3973_MONOMER.
- H2O + a trans tetradec-2-enoyl-[acp] <=> an (3R)-3-hydroxymyristoyl-[acp] in the intracellular. MNXR23879_i (EC 4.2.1.59), encoded by MetaCyc_GHY4_3972_MONOMER.
- H(+) + a cis-delta13-3-oxo-C32:1-[acp] + NADPH <=> a cis-delta13-3-hydroxyC32:1-[acp] + NADP(+) in the intracellular. MNXR64039_i (EC 1.1.1.100), no gene assigned.
- H(+) + a cis-delta15-3-oxo-C34:1-[acp] + NADPH <=> a cis-delta15-3-hydroxyC34:1-[acp] + NADP(+) in the intracellular. MNXR64051_i (EC 1.1.1.100), no gene assigned.
- H(+) + a cis,cis-delta19,37-3-oxo-C56:2-[acp] + NADPH <=> a cis,cis-delta19,37-3-hydroxy-C56:2-[acp] + NADP(+) in the intracellular. MNXR64059_i (EC 1.1.1.100), encoded by MetaCyc_GHY4_706_MONOMER or MetaCyc_GHY4_858_MONOMER or MetaCyc_GHY4_1174_MONOMER or MetaCyc_GHY4_2728_MONOMER or MetaCyc_GHY4_3556_MONOMER.
- H(+) + a trans-2-enoyl-[acyl-carrier protein] + NADPH <=> NADP(+) + a 2,3,4-saturated fatty acyl-[acp] in the intracellular. MNXR20331_i (EC 1.3.1.10), no gene assigned.
- CO(2) + a 3-oxoacyl-[acp] + holo-[acyl-carrier protein] <=> a 2,3,4-saturated fatty acyl-[acp] + a malonyl-[acp] in the intracellular. MNXR36837_i (EC 2.3.1.41), encoded by MetaCyc_GHY4_1773_MONOMER or MetaCyc_GHY4_2726_MONOMER or MetaCyc_GHY4_2730_MONOMER or MetaCyc_GHY4_3159_MONOMER or MetaCyc_GHY4_3329_MONOMER or MetaCyc_GHY4_3721_MONOMER or MetaCyc_GHY4_3884_MONOMER.
- a cis-delta15-C34:1-[acp] + a malonyl-[acp] <=> a cis-delta17-3-oxo-C36:1-[acp] + CO(2) + holo-[acyl-carrier protein] in the intracellular. MNXR64084_i (EC 2.3.1.41), encoded by MetaCyc_GHY4_1773_MONOMER or MetaCyc_GHY4_2726_MONOMER or MetaCyc_GHY4_2730_MONOMER or MetaCyc_GHY4_3159_MONOMER or MetaCyc_GHY4_3329_MONOMER or MetaCyc_GHY4_3721_MONOMER or MetaCyc_GHY4_3884_MONOMER.
- a 3-oxo-cis-Δ7-tetradecenoyl-[acp] + CO(2) + holo-[acyl-carrier protein] <=> a cis-Δ5-dodecenoyl-[acp] + a malonyl-[acp] in the intracellular. MNXR37315_i (EC 2.3.1.41), encoded by MetaCyc_GHY4_1773_MONOMER or MetaCyc_GHY4_2726_MONOMER or MetaCyc_GHY4_2730_MONOMER or MetaCyc_GHY4_3159_MONOMER or MetaCyc_GHY4_3329_MONOMER or MetaCyc_GHY4_3721_MONOMER or MetaCyc_GHY4_3884_MONOMER.
- H(+) + a trans-Δ3-cis-Δ5-dodecenoyl-[acp] + NADPH <=> a cis-Δ5-dodecenoyl-[acp] + NADP(+) in the intracellular. MNXR24132_i (EC 1.3.1.10), no gene assigned.
- H(+) + a cis,cis-delta15,27-3-oxo-C46:2-[acp] + NADPH <=> a cis,cis-delta15,27-3-hydroxyC46:2-[acp] + NADP(+) in the intracellular. MNXR64065_i (EC 1.1.1.100), encoded by MetaCyc_GHY4_706_MONOMER or MetaCyc_GHY4_858_MONOMER or MetaCyc_GHY4_1174_MONOMER or MetaCyc_GHY4_2728_MONOMER or MetaCyc_GHY4_3556_MONOMER.
- H(+) + a cis,cis-delta9,27-3-oxo-C46:2-[acp] + NADPH <=> a cis,cis-delta9,27-3-hydroxyC46:2-[acp] + NADP(+) in the intracellular. MNXR64073_i (EC 1.1.1.100), encoded by MetaCyc_GHY4_706_MONOMER or MetaCyc_GHY4_858_MONOMER or MetaCyc_GHY4_1174_MONOMER or MetaCyc_GHY4_2728_MONOMER or MetaCyc_GHY4_3556_MONOMER.
- 2 H(+) + riboflavin + NADPH <=> H(+) + reduced riboflavin + NADP(+) in the intracellular. reduced-riboflavin:NADP+ oxidoreductase (EC 1.5.1.30, 1.5.1.41), encoded by MetaCyc_GHY4_2493_MONOMER.
- H(+) + a cis-delta7-3-oxo-C26:1-[acp] + NADPH <=> a cis-delta7-3-hydroxyC26:1-[acp] + NADP(+) in the intracellular. MNXR64052_i (EC 1.1.1.100), no gene assigned.
- H(+) + a 3-oxo-cis-Δ5-dodecenoyl-[acp] + NADPH <=> a 3R-hydroxy cis Δ5-dodecenoyl-[acp] + NADP(+) in the intracellular. MNXR24130_i (EC 1.1.1.100), encoded by MetaCyc_GHY4_706_MONOMER or MetaCyc_GHY4_858_MONOMER or MetaCyc_GHY4_1174_MONOMER or MetaCyc_GHY4_2728_MONOMER or MetaCyc_GHY4_3556_MONOMER.
- a trans-Δ3-cis-Δ5-dodecenoyl-[acp] + H2O <=> a 3R-hydroxy cis Δ5-dodecenoyl-[acp] in the intracellular. MNXR24131_i (EC 4.2.1.59), no gene assigned.
- H(+) + a cis,cis-delta13,31-3-oxo-C50:2-[acp] + NADPH <=> a cis,cis-delta13,31-3-hydroxy C50:2-[acp] + NADP(+) in the intracellular. MNXR64011_i (EC 1.1.1.100), encoded by MetaCyc_GHY4_706_MONOMER or MetaCyc_GHY4_858_MONOMER or MetaCyc_GHY4_1174_MONOMER or MetaCyc_GHY4_2728_MONOMER or MetaCyc_GHY4_3556_MONOMER.
- H(+) + a cis,cis-delta9,21-3-oxo-C40:2-[acp] + NADPH <=> a cis,cis-delta9,21-3-hydroxyC40:2-[acp] + NADP(+) in the intracellular. MNXR64037_i (EC 1.1.1.100), encoded by MetaCyc_GHY4_706_MONOMER or MetaCyc_GHY4_858_MONOMER or MetaCyc_GHY4_1174_MONOMER or MetaCyc_GHY4_2728_MONOMER or MetaCyc_GHY4_3556_MONOMER.
- H(+) + a cis,cis-delta17,35-3-oxo-C54:2-[acp] + NADPH <=> a cis,cis-delta17,35-3-hydroxyC54:2-[acp] + NADP(+) in the intracellular. MNXR64025_i (EC 1.1.1.100), encoded by MetaCyc_GHY4_706_MONOMER or MetaCyc_GHY4_858_MONOMER or MetaCyc_GHY4_1174_MONOMER or MetaCyc_GHY4_2728_MONOMER or MetaCyc_GHY4_3556_MONOMER.
- H(+) + a cis,cis-delta5,17-3-oxo-C36:2-[acp] + NADPH <=> a cis,cis-delta5,17-3-hydroxyC36:2[acp] + NADP(+) in the intracellular. MNXR64058_i (EC 1.1.1.100), encoded by MetaCyc_GHY4_706_MONOMER or MetaCyc_GHY4_858_MONOMER or MetaCyc_GHY4_1174_MONOMER or MetaCyc_GHY4_2728_MONOMER or MetaCyc_GHY4_3556_MONOMER.
- H(+) + acyl-CoA + NADPH <=> CoA + NADP(+) + a very-long-chain aldehyde in the intracellular. MNXR62155_i (EC 1.2.1.50), encoded by MetaCyc_GHY4_4569_MONOMER.
- H(+) + a cis,cis-delta11,23-3-oxo-C42:2-[acp] + NADPH <=> a cis,cis-delta11,23-3-hydroxyC42:2-[acp] + NADP(+) in the intracellular. MNXR64075_i (EC 1.1.1.100), encoded by MetaCyc_GHY4_706_MONOMER or MetaCyc_GHY4_858_MONOMER or MetaCyc_GHY4_1174_MONOMER or MetaCyc_GHY4_2728_MONOMER or MetaCyc_GHY4_3556_MONOMER.
- H(+) + acyl-CoA + NADPH <=> CoA + NADP(+) + long-chain aldehydes in the intracellular. MNXR20512_i (EC 1.2.1.50), encoded by MetaCyc_GHY4_4569_MONOMER.
- 2-dehydro-L-idonate + NADP(+) <=> 2,5-didehydro-D-gluconate + NADPH + H(+) in the intracellular. RXN0-7020, encoded by MetaCyc_GHY4_909_MONOMER.
- H(+) + NADPH <=> NADP(+) + H2 in the intracellular. hydrogen:NADP+ oxidoreductase (EC 1.12.1.2, 1.12.1.3), encoded by MetaCyc_GHY4_3820_MONOMER.
- 2 H(+) + H2 + a menaquinone <=> 2 H(+) + a menaquinol in the intracellular. MNXR63898_i (EC 1.12.99.6), encoded by MetaCyc_GHY4_3820_MONOMER.
- protoporphyrinogen(2-) + 3 a menaquinone <=> 3 a menaquinol + Protoporphyrin in the intracellular. MNXR63934_i (EC 1.3.5.3), encoded by MetaCyc_GHY4_3845_MONOMER.
- succinate(2-) + a menaquinone <=> a menaquinol + fumarate(2-) in the intracellular. MNXR52112_i (EC 1.3.5.4), encoded by MetaCyc_GHY4_647_MONOMER.
- L-canavanine + fumarate(2-) <=> canavaninosuccinate in the intracellular. MNXR22505_i (EC 4.3.2.1), encoded by MetaCyc_GHY4_268_MONOMER.
- succinate(2-) + L-glutamine residue <=> an ubiquinol + fumarate(2-) in the intracellular. MNXR64189_i (EC 1.3.5.1), encoded by MetaCyc_GHY4_1413_MONOMER.
- 8 H(+) + 2 H2O + 2 L-glutamine residue <=> 8 H(+) + 2 an ubiquinol + dioxygen in the intracellular. MNXR63907_i (EC 1.10.3.10), encoded by MetaCyc_GHY4_994_MONOMER or MetaCyc_GHY4_995_MONOMER or MetaCyc_GHY4_996_MONOMER or MetaCyc_GHY4_997_MONOMER.
- 5 H(+) + NADH(2-) + L-glutamine residue <=> 4 H(+) + an ubiquinol + NAD(+) in the intracellular. MNXR62045_i (EC 1.6.5.3), encoded by MetaCyc_GHY4_2321_MONOMER or MetaCyc_GHY4_2802_MONOMER or MetaCyc_GHY4_2803_MONOMER or MetaCyc_GHY4_2804_MONOMER or MetaCyc_GHY4_2805_MONOMER or MetaCyc_GHY4_2806_MONOMER or MetaCyc_GHY4_2807_MONOMER or MetaCyc_GHY4_2808_MONOMER or MetaCyc_GHY4_2809_MONOMER or MetaCyc_GHY4_2810_MONOMER or MetaCyc_GHY4_2811_MONOMER or MetaCyc_GHY4_2812_MONOMER or MetaCyc_GHY4_2813_MONOMER or MetaCyc_GHY4_2814_MONOMER.
- H(+) + NADH(2-) + L-glutamine residue <=> an ubiquinol + NAD(+) in the intracellular. MNXR63912_i (EC 1.6.5.3, 1.6.5.9), encoded by MetaCyc_GHY4_2321_MONOMER.
- (S)-dihydroorotate + L-glutamine residue <=> an ubiquinol + orotate in the intracellular. MNXR63948_i (EC 1.3.5.2, 1.3.99.11), encoded by MetaCyc_GHY4_2304_MONOMER.
- L-glutamine residue + sn-glycerol 3-phosphate(2-) <=> an ubiquinol + glycerone phosphate in the intracellular. MNXR63900_i (EC 1.1.5.3), no gene assigned.
- glycerone phosphate + an electron-transfer-related quinol <=> an electron-transfer-related quinone + sn-glycerol 3-phosphate(2-) in the intracellular. MNXR49865_i (EC 1.1.5.3), encoded by MetaCyc_GHY4_4445_MONOMER.
- pyruvate + an electron-transfer-related quinol <=> an electron-transfer-related quinone + (R)-lactate in the intracellular. MNXR49244_i (EC 1.1.5.-), encoded by MetaCyc_GHY4_2748_MONOMER.
- H(+) + NADH(2-) + a trans-2-enoyl-[acyl-carrier protein] <=> NAD(+) + acyl-[acyl-carrier protein] in the intracellular. acyl-[acyl-carrier-protein]:NAD+ oxidoreductase (EC 1.3.1.9), encoded by MetaCyc_GHY4_2622_MONOMER.
- CO(2) + a 3-oxoacyl-[acp] + holo-[acyl-carrier protein] <=> a malonyl-[acp] + acyl-[acyl-carrier protein] in the intracellular. MNXR61508_i (EC 2.3.1.41), encoded by MetaCyc_GHY4_1773_MONOMER or MetaCyc_GHY4_2726_MONOMER or MetaCyc_GHY4_2730_MONOMER or MetaCyc_GHY4_3159_MONOMER or MetaCyc_GHY4_3329_MONOMER or MetaCyc_GHY4_3721_MONOMER or MetaCyc_GHY4_3884_MONOMER.
- a cis-delta17-C36:1-[acp] + a malonyl-[acp] <=> a cis-delta19-3-oxo-C38:1-[acp] + CO(2) + holo-[acyl-carrier protein] in the intracellular. MNXR64009_i (EC 2.3.1.41), encoded by MetaCyc_GHY4_1773_MONOMER or MetaCyc_GHY4_2726_MONOMER or MetaCyc_GHY4_2730_MONOMER or MetaCyc_GHY4_3159_MONOMER or MetaCyc_GHY4_3329_MONOMER or MetaCyc_GHY4_3721_MONOMER or MetaCyc_GHY4_3884_MONOMER.
- a cis-delta11-3-oxo-C30:1-[acp] + CO(2) + holo-[acyl-carrier protein] <=> a cis-delta9-C28:1-[acp] + a malonyl-[acp] in the intracellular. MNXR64020_i (EC 2.3.1.41), encoded by MetaCyc_GHY4_1773_MONOMER or MetaCyc_GHY4_2726_MONOMER or MetaCyc_GHY4_2730_MONOMER or MetaCyc_GHY4_3159_MONOMER or MetaCyc_GHY4_3329_MONOMER or MetaCyc_GHY4_3721_MONOMER or MetaCyc_GHY4_3884_MONOMER.
- a cis-delta5-C24:1-[acp] + a malonyl-[acp] <=> a cis-delta7-3-oxo-C26:1-[acp] + CO(2) + holo-[acyl-carrier protein] in the intracellular. MNXR64045_i (EC 2.3.1.41), encoded by MetaCyc_GHY4_1773_MONOMER or MetaCyc_GHY4_2726_MONOMER or MetaCyc_GHY4_2730_MONOMER or MetaCyc_GHY4_3159_MONOMER or MetaCyc_GHY4_3329_MONOMER or MetaCyc_GHY4_3721_MONOMER or MetaCyc_GHY4_3884_MONOMER.
- a cis-delta11-C30:1-[acp] + a malonyl-[acp] <=> a cis-delta13-3-oxo-C32:1-[acp] + CO(2) + holo-[acyl-carrier protein] in the intracellular. MNXR64034_i (EC 2.3.1.41), encoded by MetaCyc_GHY4_1773_MONOMER or MetaCyc_GHY4_2726_MONOMER or MetaCyc_GHY4_2730_MONOMER or MetaCyc_GHY4_3159_MONOMER or MetaCyc_GHY4_3329_MONOMER or MetaCyc_GHY4_3721_MONOMER or MetaCyc_GHY4_3884_MONOMER.
- a cis-delta13-C32:1-[acp] + a malonyl-[acp] <=> a cis-delta15-3-oxo-C34:1-[acp] + CO(2) + holo-[acyl-carrier protein] in the intracellular. MNXR64047_i (EC 2.3.1.41), encoded by MetaCyc_GHY4_1773_MONOMER or MetaCyc_GHY4_2726_MONOMER or MetaCyc_GHY4_2730_MONOMER or MetaCyc_GHY4_3159_MONOMER or MetaCyc_GHY4_3329_MONOMER or MetaCyc_GHY4_3721_MONOMER or MetaCyc_GHY4_3884_MONOMER.
- a cis-docos-3-enoyl-[acp] + a malonyl-[acp] <=> a cis-delta5-3-oxo-C24:1-[acp] + CO(2) + holo-[acyl-carrier protein] in the intracellular. MNXR64038_i (EC 2.3.1.41), encoded by MetaCyc_GHY4_1773_MONOMER or MetaCyc_GHY4_2726_MONOMER or MetaCyc_GHY4_2730_MONOMER or MetaCyc_GHY4_3159_MONOMER or MetaCyc_GHY4_3329_MONOMER or MetaCyc_GHY4_3721_MONOMER or MetaCyc_GHY4_3884_MONOMER.
- a 3-oxo-petroslinoyl-[acp] + CO(2) + holo-[acyl-carrier protein] <=> a Δ4-hexadecenoyl-[acp] + a malonyl-[acp] in the intracellular. MNXR37790_i, no gene assigned.
- CO(2) + an acetoacetyl-[acp] + holo-[acyl-carrier protein] <=> acetyl-[acyl-carrier protein] + a malonyl-[acp] in the intracellular. MNXR47463_i (EC 2.3.1.41), no gene assigned.
- a cis-Δ3-decenoyl-[acp] + a malonyl-[acp] <=> a 3-oxo-cis-Δ5-dodecenoyl-[acp] + CO(2) + holo-[acyl-carrier protein] in the intracellular. MNXR37931_i, no gene assigned.
- H2O + a palmitoleoyl-[acp] <=> H(+) + holo-[acyl-carrier protein] + palmitoleate in the intracellular. MNXR37888_i (EC 3.1.2.14), encoded by MetaCyc_GHY4_1708_MONOMER or MetaCyc_GHY4_1764_MONOMER or MetaCyc_GHY4_2162_MONOMER.
- H2O + a docosapentaenoyl [acp] <=> all-cis-7,10,13,16,19-docosapentaenoate + holo-[acyl-carrier protein] in the intracellular. MNXR62745_i (EC 3.1.2.14), encoded by MetaCyc_GHY4_1708_MONOMER or MetaCyc_GHY4_1764_MONOMER or MetaCyc_GHY4_2162_MONOMER.
- H(+) + holo-[acyl-carrier protein] + malonyl-CoA <=> CoA + a malonyl-[acp] in the intracellular. MNXR62017_i (EC 2.3.1.39), encoded by MetaCyc_GHY4_1766_MONOMER or MetaCyc_GHY4_2729_MONOMER.
- H2O + a palmitoyl-[acp] <=> H(+) + palmitate + holo-[acyl-carrier protein] in the intracellular. MNXR37887_i (EC 3.1.2.14), encoded by MetaCyc_GHY4_1708_MONOMER or MetaCyc_GHY4_1764_MONOMER or MetaCyc_GHY4_2162_MONOMER.
- H2O + 1-palmitoyl-2-linoleoyl-phosphatidylcholine <=> H(+) + palmitate + 2-18:2(9Z,12Z)-lysophosphatidylcholine in the intracellular. MNXR22144_i (EC 3.1.1.32), no gene assigned.
- H(+) + 3-methyl-2-oxobutanoate + an [apo BCAA dehydrogenase E2 protein] N6-lipoyl-L-lysine <=> an [apo BCAA dehydrogenase E2 protein] N6-S-[2-methylpropanoyl]dihydrolipoyl-L-lysine + CO(2) in the intracellular. MNXR61463_i (EC 1.2.4.4), no gene assigned.
- isobutyryl-CoA + an [apo BCAA dehydrogenase E2 protein] N6-dihydrolipoyl-L-lysine <=> an [apo BCAA dehydrogenase E2 protein] N6-S-[2-methylpropanoyl]dihydrolipoyl-L-lysine + CoA in the intracellular. MNXR19382_i (EC 2.3.1.168), no gene assigned.
- CoA + 3-methyl-2-oxobutanoate + NAD(+) <=> NADH(2-) + CO(2) + isobutyryl-CoA in the intracellular. 3-methyl-2-oxobutanoate:NAD+ oxidoreductase (CoA-mehtylpropanoylating) (EC 1.2.1.25), encoded by MetaCyc_GHY4_1763_MONOMER.
- H(+) + 3-methyl-2-oxobutanoate <=> CO(2) + isobutyraldehyde in the intracellular. MNXR22886_i (EC 4.1.1.72), no gene assigned.
- H(+) + NADH(2-) + isobutyraldehyde <=> isobutanol + NAD(+) in the intracellular. MNXR22890_i (EC 1.1.1.1), encoded by MetaCyc_GHY4_1513_MONOMER or MetaCyc_GHY4_2055_MONOMER or MetaCyc_GHY4_2476_MONOMER.
- phytenal: C20H38O + NAD(+) + H2O <=> phytenate: C20H37O2 + NADH(2-) + 2 H(+) in the intracellular. RXN66-479, no gene assigned.
- H2O + fatty aldehyde + NAD(+) <=> 2 H(+) + NADH(2-) + a straight chain 2,3,4-saturated fatty acid in the intracellular. MNXR64148_i (EC 1.2.1.-), no gene assigned.
- diphosphate(3-) + AMP + a straight chain 2,3,4-saturated fatty acyl CoA <=> CoA + ATP + a straight chain 2,3,4-saturated fatty acid in the intracellular. MNXR64149_i (EC 6.2.1.-), encoded by MetaCyc_GHY4_1298_MONOMER.
- H(+) + a reduced 2[4Fe-4s] ferredoxin + NAD(+) <=> NADH(2-) + an oxidized 2[4Fe-4s] ferredoxin in the intracellular. MNXR22092_i (EC 1.18.1.3), encoded by MetaCyc_GHY4_3021_MONOMER.
- H(+) + 2 a reduced [2Fe-2S] ferredoxin + NAD(+) <=> NADH(2-) + 2 an oxidized [2Fe-2S] ferredoxin in the intracellular. MNXR20352_i (EC 1.18.1.3), encoded by MetaCyc_GHY4_3021_MONOMER.
- 2 H(+) + NADH(2-) + urate <=> 9H-xanthine + H2O + NAD(+) in the intracellular. MNXR26379_i (EC 1.17.1.4), no gene assigned.
- H(+) + NADH(2-) + lipoamide <=> (R)-dihydrolipoamide + NAD(+) in the intracellular. Dihydrolipoamide:NAD+ oxidoreductase (EC 1.8.1.4), encoded by MetaCyc_GHY4_1086_MONOMER.
- H(+) + NADH(2-) + an [apo BCAA dehydrogenase E2 protein] N6-lipoyl-L-lysine <=> an [apo BCAA dehydrogenase E2 protein] N6-dihydrolipoyl-L-lysine + NAD(+) in the intracellular. MNXR22918_i (EC 1.8.1.4), encoded by MetaCyc_GHY4_1086_MONOMER.
- 2-methylbutanoyl-CoA + an [apo BCAA dehydrogenase E2 protein] N6-dihydrolipoyl-L-lysine <=> [lipoamide acyltransferase] N6-S-[2-methylbutanoyl]dihydrolipoyl-L-lysine + CoA in the intracellular. MNXR37192_i (EC 2.3.1.168), no gene assigned.
- (S)-3-methyl-2-oxovalerate + an [apo BCAA dehydrogenase E2 protein] N6-lipoyl-L-lysine <=> [lipoamide acyltransferase] N6-S-[2-methylbutanoyl]dihydrolipoyl-L-lysine + CO(2) in the intracellular. MNXR20554_i (EC 1.2.4.4), no gene assigned.
- H(+) + a palmitoyl-[acp] + malonyl-CoA <=> a 3-oxo-stearoyl-[acp] + CoA + CO(2) in the intracellular. MNXR63788_i (EC 2.3.1.41), encoded by MetaCyc_GHY4_1773_MONOMER or MetaCyc_GHY4_2726_MONOMER or MetaCyc_GHY4_2730_MONOMER or MetaCyc_GHY4_3159_MONOMER or MetaCyc_GHY4_3329_MONOMER or MetaCyc_GHY4_3721_MONOMER or MetaCyc_GHY4_3884_MONOMER.
- CoA + (S)-3-methyl-2-oxovalerate + NAD(+) <=> NADH(2-) + CO(2) + 2-methylbutanoyl-CoA in the intracellular. (S)-3-methyl-2-oxopentanoate:NAD+ 2-oxidoreductase (CoA-methylbutanoylating) (EC 1.2.1.-, 1.2.1.25), encoded by MetaCyc_GHY4_1763_MONOMER.
- H(+) + 2-acetyllactate + an oxidized electron acceptor <=> CO(2) + butane-2,3-dione + AH2 in the intracellular. MNXR63289_i, no gene assigned.
- H(+) + NADH(2-) + an oxidized electron acceptor <=> AH2 + NAD(+) in the intracellular. NADH:acceptor oxidoreductase (EC 1.6.99.3, 1.6.99.5), encoded by MetaCyc_GHY4_2321_MONOMER.
- AH2 <=> an oxidized electron acceptor + H2 in the intracellular. hydrogen:(acceptor) oxidoreductase (EC 1.12.1.2, 1.12.2.1, 1.12.99.6), encoded by MetaCyc_GHY4_3820_MONOMER.
- H(+) + NADH(2-) <=> NAD(+) + H2 in the intracellular. Hydrogen:NAD+ oxidoreductase (EC 1.12.1.2, 1.8.1.15), encoded by MetaCyc_GHY4_3820_MONOMER.